AGORA 1.03 Plesiomonas shigelloides 302-73: genome-scale metabolic model of Plesiomonas shigelloides 302-73
AGORA reconstructs the metabolism of human gut microbes semi-automatically (Magnusdottir et al. 2017, PMID 27893703).

The model has 1558 reactions, 1273 metabolites and 978 genes. Metabolites by compartment: cytosol 1115, extracellular space 158.

Subsystems (reactions, genes):
- Glycerophospholipid metabolism: 182, 24
- Transport, extracellular: 179, 129
- Exchange/demand reaction: 162, 107
- Fatty acid synthesis: 145, 17
- Nucleotide interconversion: 83, 49
- Cell wall biosynthesis: 36, 24
- Glycolysis/gluconeogenesis: 33, 37
- Folate metabolism: 31, 26
- Valine, leucine, and isoleucine metabolism: 30, 26
- Lipopolysaccharide biosynthesis: 30, 19
- Arginine and proline metabolism: 28, 28
- Ubiquinone and other terpenoid-quinone biosynthesis: 28, 24
- Pyrimidine synthesis: 25, 20
- Citric acid cycle: 22, 32
- Methionine and cysteine metabolism: 21, 20
- NAD metabolism: 21, 20
- Pentose phosphate pathway: 21, 19
- Reactions with no subsystem: 20, 43
- Pyruvate metabolism: 19, 22
- Vitamin B12 metabolism: 19, 12
- Glycine, serine, alanine, and threonine metabolism: 19, 27
- Peptide metabolism: 18, 8
- Biotin metabolism: 17, 12
- Aminosugar metabolism: 15, 18
- Vitamin B2 metabolism: 15, 19
- Histidine metabolism: 15, 16
- Vitamin B6 metabolism: 14, 14
- Tryptophan metabolism: 14, 14
- Terpenoid backbone biosynthesis: 14, 8
- Purine synthesis: 13, 13
- Pyrimidine catabolism: 13, 10
- CoA synthesis: 12, 11
- Alanine and aspartate metabolism: 12, 17
- Phenylalanine metabolism: 12, 17
- Purine catabolism: 11, 10
- Propanoate metabolism: 11, 16
- Starch and sucrose metabolism: 11, 8
- Fructose and mannose metabolism: 11, 10
- Fatty acid oxidation: 10, 8
- Thiamine metabolism: 9, 8
- Glutamate metabolism: 9, 13
- Nitrogen metabolism: 9, 19
- Inositol phosphate metabolism: 8, 5
- Glyoxylate and dicarboxylate metabolism: 8, 13
- Galactose metabolism: 8, 10
- Tyrosine metabolism: 7, 8
- Pentose and glucuronate interconversions: 7, 9
- Lysine metabolism: 7, 10
- Urea cycle: 7, 9
- Sulfur metabolism: 7, 11
- Heme synthesis: 7, 7
- Glutathione metabolism: 6, 14
- Unassigned: 6, 5
- beta-Alanine metabolism: 4, 4
- Nucleotide salvage pathway: 4, 5
- Oxidative phosphorylation: 4, 10
- Tetrahydrobiopterin metabolism: 4, 3
- Cholesterol metabolism: 4, 3
- Plant polysaccharide degradation: 4, 1
- Butanoate metabolism: 3, 4
- Bile acid metabolism: 3, 1
- Miscellaneous: 3, 3
- ROS detoxification: 3, 4
- Aminobenzoate degradation: 2, 3
- Methane metabolism: 2, 1
- Nucleotide sugar metabolism: 2, 3
- tRNA Charging: 2, 2
- CoA catabolism: 2, 2
- Others: 2, 2
- Selenoamino acid metabolism: 2, 2
- Phosphonate and phosphinate metabolism: 1, 1
- Ascorbate and aldarate metabolism: 1, 2
- Biosynthesis of siderophore group nonribosomal peptides: 1, 1
- O-Glycan degradation: 1, 1
- Benzoate degradation: 1, 1
- Aminophosphonate metabolism: 1, 1
- Vitamin A metabolism: 1, 2
- Lipoate metabolism: 1, 1
- Carbon fixation in photosynthetic organisms: 1, 1
- Steroid metabolism: 1, 1
- Bile acid synthesis: 1, 2

Biomass reaction biomass361: 0.0030965 10-Formyltetrahydrofolate + 0.0030965 2-Demethylmenaquinone 8 + 0.0030965 5-Methyltetrahydrofolate + 0.0030965 acyl carrier protein + 0.025011 Peptidoglycan polymer (n subunits) + 0.0030965 Adenosylcobalamin + 0.42793 L-alanine + 0.0030965 S-Adenosyl-L-methionine + 0.2467 L-argininium(1+) + 0.20083 L-asparagine + 0.20083 L-aspartate(1-) + 40.1102 ATP + 0.0030965 calcium(2+) + 0.0030965 Chloride + 0.010648 cardiolipin (tetraoctadecanoyl, n-C18:0) + 0.010648 cardiolipin (14-methyl-hexadecanoyl, anteiso-C17) + 0.010648 cardiolipin (15-methyl-hexadecanoyl, iso-C17) + 0.0030965 Coenzyme A + 0.0030965 Co2+ + 0.025011 core oligosaccharide lipid A + 0.084104 CTP + 0.0030965 Cu2+ + 0.076146 L-cysteine + 0.015639 dATP + 0.016402 dCTP + 0.016402 dGTP + DNA replication + 0.015639 dTTP + 0.0030965 Flavin adenine dinucleotide oxidized + 0.0030965 Fe2+ + 0.0030965 Fe3+ + 0.21909 L-glutamine + 0.21909 L-glutamate(1-) + 0.50987 Glycine + 0.0030965 Reduced glutathione + 0.13541 GTP + 35.5403 Water + 0.079264 L-histidine + 0.2418 L-isoleucine + 0.0030965 potassium + 0.37539 L-leucine + 0.28544 L-lysinium(1+) + 0.1278 L-methionine + 0.0030965 magnesium + 0.0030965 Mn2+ + 0.0030965 Menaquinone 8 + 0.0030965 Nicotinamide adenine dinucleotide + 0.0030965 Nicotinamide adenine dinucleotide phosphate + 0.010648 phosphatidylethanolamine (dioctadecanoyl, n-C18:0) + 0.010648 Phosphatidylethanolamine (14-methyl-hexadecanoyl, anteiso-C17) + 0.010648 Phosphatidylethanolamine (15-methyl-hexadecanoyl, iso-C17) + 0.010648 Phosphatidylglycerol (dioctadecanoyl, n-C18:0) + 0.010648 Phosphatidylglycerol (14-methyl-hexadecanoyl, anteiso-C17) + 0.010648 Phosphatidylglycerol (15-methyl-hexadecanoyl, iso-C17) + 0.15452 L-phenylalanine + 0.0030965 Protoheme + 0.18435 L-proline + Protein biosynthesis + 0.0030965 Putrescine + 0.0030965 Pyridoxal 5-phosphate + 0.0030965 Ubiquinone-8 + 0.0030965 Riboflavin + RNA transcription + 0.17946 L-serine + 0.0030965 Siroheme + 0.0030965 sulfate + 0.0030965 Spermidine + 0.0030965 5,6,7,8-Tetrahydrofolate + 0.0030965 Thiamine diphosphate + 0.21107 L-threonine + 0.047202 L-tryptophan + 0.12068 L-tyrosine + 0.025011 Undecaprenyl diphosphate + 0.090832 UTP + 0.35223 L-valine + 0.0030965 Zinc => 0.025011 Peptidoglycan polymer (n-1 subunits) + 40 ADP + 0.0030965 apoprotein + Produced biomass + 0.0030965 Cobinamide + 0.0030965 5,6-Dimethylbenzimidazole + 40 proton + 39.9969 hydrogenphosphate + 0.4846 Diphosphate